A KEGG organism pathway
Organism: Limulus polyphemus (Atlantic horseshoe crab) (Eukaryotes > Animals > other Arthropods > Chelicerates)
The steps and any description are KEGG's general ones. This genome's genes are matched to them by orthology.

## Reaction sequence 1
1. Glycerone phosphate <=> D-Glyceraldehyde 3-phosphate. D-Glyceraldehyde 3-phosphate <=> Glycerone phosphate (R01015, EC 5.3.1.1). Catalysed by triosephosphate isomerase (TIM): Tpi (106474552).
2. D-Glyceraldehyde 3-phosphate <=> 3-Phospho-D-glyceroyl phosphate. D-Glyceraldehyde 3-phosphate + Orthophosphate + NAD+ <=> 3-Phospho-D-glyceroyl phosphate + NADH + H+ (R01061, EC 1.2.1.12). Catalysed by glyceraldehyde 3-phosphate dehydrogenase (phosphorylating): 106463919, 106464057.
3. 3-Phospho-D-glyceroyl phosphate <=> 3-Phospho-D-glycerate. ATP + 3-Phospho-D-glycerate <=> ADP + 3-Phospho-D-glyceroyl phosphate (R01512, EC 2.7.2.3). Catalysed by phosphoglycerate kinase: 106468485, 106471438.
4. 3-Phospho-D-glycerate <=> 2-Phospho-D-glycerate. 2-Phospho-D-glycerate <=> 3-Phospho-D-glycerate (R01518, EC 5.4.2.12). Catalysed by 2,3-bisphosphoglycerate-independent phosphoglycerate mutase: 106459314, 106459568.
5. 2-Phospho-D-glycerate <=> Phosphoenolpyruvate. 2-Phospho-D-glycerate <=> Phosphoenolpyruvate + H2O (R00658, EC 4.2.1.11). Catalysed by enolase 1/2/3: 106457911, 106459700.
6. Phosphoenolpyruvate => Pyruvate. ATP + Pyruvate <=> ADP + Phosphoenolpyruvate (R00200, EC 2.7.1.40). Catalysed by pyruvate kinase: 106463021, 106465943.

## Reaction sequence 2
1. D-Fructose 6-phosphate + D-Glyceraldehyde 3-phosphate <=> D-Erythrose 4-phosphate + D-Xylulose 5-phosphate (R01067, EC 2.2.1.1). Catalysed by transketolase: 106462530, 106474077.
2. D-Erythrose 4-phosphate + D-Fructose 6-phosphate <=> Sedoheptulose 7-phosphate + D-Glyceraldehyde 3-phosphate. Sedoheptulose 7-phosphate + D-Glyceraldehyde 3-phosphate <=> D-Erythrose 4-phosphate + D-Fructose 6-phosphate (R08575, EC 2.2.1.2). Catalysed by transaldolase: Taldo (106468242).
3. Sedoheptulose 7-phosphate + D-Glyceraldehyde 3-phosphate <=> D-Ribose 5-phosphate + D-Xylulose 5-phosphate (R01641, EC 2.2.1.1). Catalysed by transketolase: 106462530, 106474077.
4. D-Xylulose 5-phosphate <=> D-Ribulose 5-phosphate. D-Ribulose 5-phosphate <=> D-Xylulose 5-phosphate (R01529, EC 5.1.3.1). Catalysed by ribulose-phosphate 3-epimerase: Rpe (106478845).
5. D-Ribulose 5-phosphate <=> D-Ribose 5-phosphate. D-Ribose 5-phosphate <=> D-Ribulose 5-phosphate (R01056, EC 5.3.1.6). Catalysed by ribose 5-phosphate isomerase A: Rpi (106475598).

## Reaction sequence 3
1. Oxaloacetate + Acetyl-CoA => Citrate. Citrate + CoA <=> Acetyl-CoA + H2O + Oxaloacetate (R00351, EC 2.3.3.1). Catalysed by citrate synthase: 106460231, 106465720, 106467253, 106469704, 106478541.
2. Citrate => Isocitrate. Citrate <=> cis-Aconitate + H2O (R01325, EC 4.2.1.3). Catalysed by aconitate hydratase: 106471412, 106475572, 106478249. Then: Isocitrate <=> cis-Aconitate + H2O (R01900, EC 4.2.1.3). Catalysed by aconitate hydratase: 106471412, 106475572, 106478249. Alternatively: Citrate <=> Isocitrate (R01324, EC 4.2.1.3). Catalysed by aconitate hydratase: 106471412, 106475572, 106478249.
3. Isocitrate => 2-Oxoglutarate. Isocitrate + NADP+ <=> Oxalosuccinate + NADPH + H+ (R01899, EC 1.1.1.42). Catalysed by isocitrate dehydrogenase: 106457124, 106469134, 106469471. Then: Oxalosuccinate <=> 2-Oxoglutarate + CO2 (R00268, EC 1.1.1.42). Catalysed by isocitrate dehydrogenase: 106457124, 106469134, 106469471. Alternatively: Isocitrate + NADP+ <=> 2-Oxoglutarate + CO2 + NADPH + H+ (R00267, EC 1.1.1.42). Catalysed by isocitrate dehydrogenase: 106457124, 106469134, 106469471. Alternatively: Isocitrate + NAD+ <=> 2-Oxoglutarate + CO2 + NADH + H+ (R00709, EC 1.1.1.41). Catalysed by isocitrate dehydrogenase (NAD+): Idh3b (106471856), 106472648.

## Reaction sequence 4
1. 3-Phospho-D-glycerate <=> 3-Phosphonooxypyruvate. 3-Phospho-D-glycerate + NAD+ <=> 3-Phosphonooxypyruvate + NADH + H+ (R01513, EC 1.1.1.95). Catalysed by D-3-phosphoglycerate dehydrogenase / 2-oxoglutarate reductase: 106478777.
2. 3-Phosphonooxypyruvate <=> O-Phospho-L-serine. O-Phospho-L-serine + 2-Oxoglutarate <=> 3-Phosphonooxypyruvate + L-Glutamate (R04173, EC 2.6.1.52). Catalysed by phosphoserine aminotransferase: 106474188.
3. O-Phospho-L-serine => L-Serine. O-Phospho-L-serine + H2O <=> L-Serine + Orthophosphate (R00582, EC 3.1.3.3). Catalysed by phosphoserine phosphatase: aay (106474656).

## Reaction sequence 5
1. L-Glutamate => L-Glutamyl 5-phosphate. ATP + L-Glutamate <=> ADP + L-Glutamyl 5-phosphate (R00239, EC 2.7.2.11). Catalysed by delta-1-pyrroline-5-carboxylate synthetase: 106458929.
2. L-Glutamyl 5-phosphate => L-Glutamate 5-semialdehyde. L-Glutamate 5-semialdehyde + Orthophosphate + NADP+ <=> L-Glutamyl 5-phosphate + NADPH + H+ (R03313, EC 1.2.1.41). Catalysed by delta-1-pyrroline-5-carboxylate synthetase: 106458929.
3. L-Glutamate 5-semialdehyde => (S)-1-Pyrroline-5-carboxylate. L-Glutamate 5-semialdehyde <=> (S)-1-Pyrroline-5-carboxylate + H2O (R03314). Non-enzymatic.
4. (S)-1-Pyrroline-5-carboxylate => L-Proline. L-Proline + NADP+ <=> (S)-1-Pyrroline-5-carboxylate + NADPH + H+ (R01251, EC 1.5.1.2). Catalysed by pyrroline-5-carboxylate reductase: 106458934, 106469994.

## Reaction sequence 6
1. L-Serine + L-Homocysteine => L-Cystathionine. L-Serine + L-Homocysteine <=> L-Cystathionine + H2O (R01290, EC 4.2.1.22). Catalysed by cystathionine beta-synthase: 106473377.
2. L-Cystathionine => L-Cysteine. L-Cystathionine + H2O <=> L-Cysteine + Ammonia + 2-Oxobutanoate (R01001, EC 4.4.1.1). Catalysed by cystathionine gamma-lyase: 106457109, 106464393, 106466912.

## Reaction sequence 7 (genes listed for only part of it)
1. Ammonia => Carbamoyl phosphate. Reaction R00149. No gene is listed for this step.
2. Carbamoyl phosphate + L-Ornithine => L-Citrulline. Reaction R01398. No gene is listed for this step.
3. L-Citrulline + L-Aspartate => N-(L-Arginino)succinate. ATP + L-Citrulline + L-Aspartate <=> AMP + Diphosphate + N-(L-Arginino)succinate (R01954, EC 6.3.4.5). Catalysed by argininosuccinate synthase: Ass (106459399).
4. N-(L-Arginino)succinate => L-Arginine + Fumarate. N-(L-Arginino)succinate <=> Fumarate + L-Arginine (R01086, EC 4.3.2.1). Catalysed by argininosuccinate lyase: Argl (106467115).
5. L-Arginine => L-Ornithine + Urea. L-Arginine + H2O <=> L-Ornithine + Urea (R00551, EC 3.5.3.1). Catalysed by arginase: 106478391.

## Further reactions
  3-Methyl-2-oxobutanoic acid <=> L-Valine. L-Valine + 2-Oxoglutarate <=> 3-Methyl-2-oxobutanoic acid + L-Glutamate (R01214, EC 2.6.1.42). Catalysed by branched-chain amino acid aminotransferase: Bcat (106463006).
  (S)-3-Methyl-2-oxopentanoic acid <=> L-Isoleucine. L-Isoleucine + 2-Oxoglutarate <=> (S)-3-Methyl-2-oxopentanoic acid + L-Glutamate (R02199, EC 2.6.1.42). Catalysed by branched-chain amino acid aminotransferase: Bcat.
  meso-2,6-Diaminoheptanedioate => L-Lysine. meso-2,6-Diaminoheptanedioate <=> L-Lysine + CO2 (R00451, EC 4.1.1.20). Catalysed by diaminopimelate decarboxylase: 106473934.
  L-Homocysteine => L-Methionine. 5-Methyltetrahydrofolate + L-Homocysteine <=> Tetrahydrofolate + L-Methionine (R00946, EC 2.1.1.13). Catalysed by 5-methyltetrahydrofolate--homocysteine methyltransferase: 106460055.
  L-Threonine => 2-Oxobutanoate. L-Threonine <=> 2-Oxobutanoate + Ammonia (R00996, EC 4.3.1.19). Catalysed by threonine dehydratase: 106462567, 106463633; L-serine/L-threonine ammonia-lyase: 106471242.
  L-Methionine => S-Adenosyl-L-methionine. Orthophosphate + Diphosphate + S-Adenosyl-L-methionine <=> ATP + L-Methionine + H2O (R00177, EC 2.5.1.6). Catalysed by S-adenosylmethionine synthetase: 106458149, 106464003, 106464150, 106471427, 106472780.
  D-Fructose 6-phosphate <=> D-Fructose 1,6-bisphosphate. ATP + D-Fructose 6-phosphate <=> ADP + D-Fructose 1,6-bisphosphate (R00756, EC 2.7.1.11). Catalysed by 6-phosphofructokinase 1: 106457372, 106461543, 106470090, 106472501.
  D-Fructose 1,6-bisphosphate <=> D-Glyceraldehyde 3-phosphate. D-Fructose 1,6-bisphosphate <=> Glycerone phosphate + D-Glyceraldehyde 3-phosphate (R01068, EC 4.1.2.13). Catalysed by fructose-bisphosphate aldolase, class I: 106463669, 106467131, 106470444, 106476272.
  Phenylpyruvate => L-Phenylalanine. L-Phenylalanine + 2-Oxoglutarate <=> Phenylpyruvate + L-Glutamate (R00694, EC 2.6.1.1). Catalysed by aspartate aminotransferase, cytoplasmic: Got1 (106462408); aspartate aminotransferase, mitochondrial: Got2 (106474906).
  3-(4-Hydroxyphenyl)pyruvate => L-Tyrosine. L-Tyrosine + 2-Oxoglutarate <=> 3-(4-Hydroxyphenyl)pyruvate + L-Glutamate (R00734, EC 2.6.1.1). Catalysed by aspartate aminotransferase, cytoplasmic: Got1; aspartate aminotransferase, mitochondrial: Got2.
  D-Ribose 5-phosphate => 5-Phospho-alpha-D-ribose 1-diphosphate. ATP + D-Ribose 5-phosphate <=> AMP + 5-Phospho-alpha-D-ribose 1-diphosphate (R01049, EC 2.7.6.1). Catalysed by ribose-phosphate pyrophosphokinase: 106469810, 106472079.
  Pyruvate => Oxaloacetate. ATP + Pyruvate + HCO3- <=> ADP + Orthophosphate + Oxaloacetate (R00344, EC 6.4.1.1). Catalysed by pyruvate carboxylase: PCB (106464277).
  L-Aspartate <=> Oxaloacetate. L-Aspartate + 2-Oxoglutarate <=> Oxaloacetate + L-Glutamate (R00355, EC 2.6.1.1). Catalysed by aspartate aminotransferase, cytoplasmic: Got1; aspartate aminotransferase, mitochondrial: Got2.
  L-Glutamate => L-Glutamine. ATP + L-Glutamate + Ammonia <=> ADP + Orthophosphate + L-Glutamine (R00253, EC 6.3.1.2). Catalysed by glutamine synthetase: 106457158, 106462777, 106464618, 106475554.
  L-Threonine <=> Glycine. L-Threonine <=> Glycine + Acetaldehyde (R00751, EC 4.1.2.48). Catalysed by threonine aldolase: 106475519.
  Glycine <=> L-Serine. 5,10-Methylenetetrahydrofolate + Glycine + H2O <=> Tetrahydrofolate + L-Serine (R00945, EC 2.1.2.1). Catalysed by glycine hydroxymethyltransferase: 106459831, 106466860.
  L-Serine => Pyruvate. L-Serine <=> Pyruvate + Ammonia (R00220, EC 4.3.1.17, 4.3.1.19). Catalysed by threonine dehydratase: 106462567, 106463633; L-serine/L-threonine ammonia-lyase: 106471242.
  2-Oxoglutarate <=> L-Glutamate. L-Alanine + 2-Oxoglutarate <=> Pyruvate + L-Glutamate (R00258, EC 2.6.1.2). Catalysed by alanine transaminase: 106469231, 106470690, 106471681, 106475294.
  (S)-1-Pyrroline-5-carboxylate => L-Proline. L-Proline + NAD+ <=> (S)-1-Pyrroline-5-carboxylate + NADH + H+ (R01248, EC 1.5.1.2). Catalysed by pyrroline-5-carboxylate reductase: 106458934, 106469994.
  L-Phenylalanine => L-Tyrosine. Tetrahydrobiopterin + L-Phenylalanine + Oxygen <=> Dihydrobiopterin + L-Tyrosine + H2O (R01795, EC 1.14.16.1). Catalysed by phenylalanine-4-hydroxylase: 106460249.
  L-Leucine <=> 4-Methyl-2-oxopentanoate. L-Leucine + 2-Oxoglutarate <=> 4-Methyl-2-oxopentanoate + L-Glutamate (R01090, EC 2.6.1.42). Catalysed by branched-chain amino acid aminotransferase: Bcat.

## Other genes on the map
  106459606: putative glutamate synthase [NADPH] [K00264; EC 1.4.1.14]

Name of this pathway: Biosynthesis of amino acids - Limulus polyphemus (Atlantic horseshoe crab)
KEGG pathway lpol01230
Class: Pathway map

## Modules complete in this genome
  Serine biosynthesis, glycerate-3P => serine (M00020)
  Cysteine biosynthesis, homocysteine + serine => cysteine (M00338)
  Citrate cycle, first carbon oxidation, oxaloacetate => 2-oxoglutarate (M00010)
  Glycolysis, core module involving three-carbon compounds (M00002)
  PRPP biosynthesis, ribose-5P => PRPP (M00005)
  Pentose phosphate pathway, non-oxidative phase, fructose-6P => ribose-5P (M00007)
  Proline biosynthesis, glutamate => proline (M00015)
